Microbial metabolism in diverse environments - Corynebacterium provencense (part 1 of 2)
KEGG pathway cpre01120
Organism: Corynebacterium provencense (Prokaryotes > Bacteria > Actinomycetota > Corynebacterium)
Genes are placed on KEGG's reference pathway by orthology. The organism may not use every step.
Class: Pathway map

## Pentose phosphate pathway (Pentose phosphate cycle) (module M00004, complete in this genome)
1. beta-D-Glucose 6-phosphate <=> D-Glucono-1,5-lactone 6-phosphate. beta-D-Glucose 6-phosphate + NADP+ <=> D-Glucono-1,5-lactone 6-phosphate + NADPH + H+ (R02736, EC 1.1.1.363, 1.1.1.49). Catalysed by glucose-6-phosphate 1-dehydrogenase: zwf2 (Csp1_13810). Alternatively: beta-D-Glucose 6-phosphate + NAD+ <=> D-Glucono-1,5-lactone 6-phosphate + NADH + H+ (R10907, EC 1.1.1.363). Catalysed by glucose-6-phosphate 1-dehydrogenase: zwf2.
2. D-Glucono-1,5-lactone 6-phosphate <=> 6-Phospho-D-gluconate. D-Glucono-1,5-lactone 6-phosphate + H2O <=> 6-Phospho-D-gluconate (R02035, EC 3.1.1.31). Catalysed by 6-phosphogluconolactonase: pgl (Csp1_13790).
3. 6-Phospho-D-gluconate <=> D-Ribulose 5-phosphate. 6-Phospho-D-gluconate + NADP+ <=> D-Ribulose 5-phosphate + CO2 + NADPH + H+ (R01528, EC 1.1.1.44). Catalysed by 6-phosphogluconate dehydrogenase: gndA (Csp1_14770). Alternatively: 6-Phospho-D-gluconate + NAD+ <=> D-Ribulose 5-phosphate + CO2 + NADH + H+ (R10221, EC 1.1.1.343). Catalysed by 6-phosphogluconate dehydrogenase: gndA.
4. D-Ribulose 5-phosphate <=> D-Xylulose 5-phosphate (R01529, EC 5.1.3.1). Catalysed by ribulose-phosphate 3-epimerase: rpe (Csp1_13640).
5. From the product of step 3: D-Ribulose 5-phosphate <=> D-Ribose 5-phosphate. D-Ribose 5-phosphate <=> D-Ribulose 5-phosphate (R01056, EC 5.3.1.6). Catalysed by ribose 5-phosphate isomerase B: rpiB (Csp1_19260).
6. D-Ribose 5-phosphate + D-Xylulose 5-phosphate <=> Sedoheptulose 7-phosphate + D-Glyceraldehyde 3-phosphate. Sedoheptulose 7-phosphate + D-Glyceraldehyde 3-phosphate <=> D-Ribose 5-phosphate + D-Xylulose 5-phosphate (R01641, EC 2.2.1.1). Catalysed by transketolase: tkt (Csp1_13830).
7. Sedoheptulose 7-phosphate + D-Glyceraldehyde 3-phosphate <=> D-Erythrose 4-phosphate + D-Fructose 6-phosphate (R08575, EC 2.2.1.2). Catalysed by transaldolase: tal (Csp1_13820).
8. D-Erythrose 4-phosphate + D-Xylulose 5-phosphate <=> D-Fructose 6-phosphate + D-Glyceraldehyde 3-phosphate. D-Fructose 6-phosphate + D-Glyceraldehyde 3-phosphate <=> D-Erythrose 4-phosphate + D-Xylulose 5-phosphate (R01067, EC 2.2.1.1). Catalysed by transketolase: tkt.
9. D-Fructose 6-phosphate <=> alpha-D-Glucose 6-phosphate. alpha-D-Glucose 6-phosphate <=> D-Fructose 6-phosphate (R13199, EC 5.3.1.9). Catalysed by glucose-6-phosphate isomerase: pgi (Csp1_20520).
10. alpha-D-Glucose 6-phosphate <=> beta-D-Glucose 6-phosphate (R02739, EC 5.3.1.9). Catalysed by glucose-6-phosphate isomerase: pgi.

## Methylcitrate cycle (module M00982, complete in this genome)
1. Oxaloacetate + Propanoyl-CoA <=> 2-Methylcitrate. 2-Methylcitrate + CoA <=> Propanoyl-CoA + Oxaloacetate + H2O (R00931, EC 2.3.3.5). Catalysed by 2-methylcitrate synthase: prpC2 (Csp1_21790).
2. 2-Methylcitrate <=> 2-Methyl-trans-aconitate. Reaction R11263. No gene is listed for this step.
3. 2-Methyl-trans-aconitate <=> (Z)-But-2-ene-1,2,3-tricarboxylate. Reaction R11264. No gene is listed for this step.
Alternative to steps 2-3: 2-Methylcitrate <=> (Z)-But-2-ene-1,2,3-tricarboxylate. 2-Methylcitrate <=> (Z)-But-2-ene-1,2,3-tricarboxylate + H2O (R04424, EC 4.2.1.79). Catalysed by 2-methylcitrate dehydratase: Csp1_12110, prpD2 (Csp1_21770).
4. (Z)-But-2-ene-1,2,3-tricarboxylate <=> (2S,3R)-3-Hydroxybutane-1,2,3-tricarboxylate. (2S,3R)-3-Hydroxybutane-1,2,3-tricarboxylate <=> (Z)-But-2-ene-1,2,3-tricarboxylate + H2O (R04425, EC 4.2.1.99). Catalysed by aconitate hydratase A / 2-methylisocitrate dehydratase: acn (Csp1_14060).
5. (2S,3R)-3-Hydroxybutane-1,2,3-tricarboxylate <=> Succinate. (2S,3R)-3-Hydroxybutane-1,2,3-tricarboxylate <=> Pyruvate + Succinate (R00409, EC 4.1.3.30). Catalysed by isocitrate/methylisocitrate lyase: aceA (Csp1_04970); methylisocitrate lyase: bcpA (Csp1_21780).
6. Succinate <=> Fumarate. Quinone + Succinate <=> Hydroquinone + Fumarate (R02164, EC 1.3.5.1). Catalysed by succinate dehydrogenase flavoprotein subunit: frdA_1 (Csp1_05020); succinate dehydrogenase iron-sulfur subunit: frdB (Csp1_05030); succinate dehydrogenase cytochrome b subunit: Csp1_05010.
7. Fumarate <=> (S)-Malate. (S)-Malate <=> Fumarate + H2O (R01082, EC 4.2.1.2). Catalysed by fumarate hydratase, class II: fumC (Csp1_09650).
8. (S)-Malate <=> Oxaloacetate. (S)-Malate + NAD+ <=> Oxaloacetate + NADH + H+ (R00342, EC 1.1.1.37). Catalysed by malate dehydrogenase: mdh (Csp1_19090). Alternatively: (S)-Malate + Quinone <=> Oxaloacetate + Hydroquinone (R00361, EC 1.1.5.4). Catalysed by malate dehydrogenase (quinone): mqo (Csp1_11970).

## Phosphate acetyltransferase-acetate kinase pathway, acetyl-CoA => acetate (module M00579, complete in this genome)
1. Acetyl-CoA <=> Acetyl phosphate. Acetyl-CoA + Orthophosphate <=> CoA + Acetyl phosphate (R00230, EC 2.3.1.8). Catalysed by phosphate acetyltransferase: pta (Csp1_22910).
2. Acetyl phosphate <=> Acetate. ATP + Acetate <=> ADP + Acetyl phosphate (R00315, EC 2.7.2.1). Catalysed by acetate kinase: ackA (Csp1_22900).

## Reductive pentose phosphate cycle (Calvin cycle) (module M00165, partly present)
1. CO2 + D-Ribulose 1,5-bisphosphate <=> 3-Phospho-D-glycerate. Reaction R00024. No gene is listed for this step.
2. 3-Phospho-D-glycerate <=> 3-Phospho-D-glyceroyl phosphate. ATP + 3-Phospho-D-glycerate <=> ADP + 3-Phospho-D-glyceroyl phosphate (R01512, EC 2.7.2.3). Catalysed by phosphoglycerate kinase: pgk (Csp1_13750).
3. 3-Phospho-D-glyceroyl phosphate <=> D-Glyceraldehyde 3-phosphate. D-Glyceraldehyde 3-phosphate + Orthophosphate + NAD+ <=> 3-Phospho-D-glyceroyl phosphate + NADH + H+ (R01061, EC 1.2.1.12). Catalysed by glyceraldehyde 3-phosphate dehydrogenase (phosphorylating): gap2 (Csp1_10120), gap (Csp1_13740).
4. D-Glyceraldehyde 3-phosphate <=> Glycerone phosphate (R01015, EC 5.3.1.1). Catalysed by triosephosphate isomerase (TIM): tpiA (Csp1_13760).
5. D-Glyceraldehyde 3-phosphate + Glycerone phosphate <=> D-Fructose 1,6-bisphosphate. D-Fructose 1,6-bisphosphate <=> Glycerone phosphate + D-Glyceraldehyde 3-phosphate (R01068, EC 4.1.2.13). Catalysed by fructose-bisphosphate aldolase, class II: fba (Csp1_23480).
6. D-Fructose 1,6-bisphosphate <=> D-Fructose 6-phosphate. D-Fructose 1,6-bisphosphate + H2O <=> D-Fructose 6-phosphate + Orthophosphate (R00762, EC 3.1.3.11). Catalysed by fructose-1,6-bisphosphatase II: glpX (Csp1_09660).
7. D-Fructose 6-phosphate + D-Glyceraldehyde 3-phosphate <=> D-Erythrose 4-phosphate + D-Xylulose 5-phosphate. Reaction R01067 (tkt), as in step 8 of module M00004.
8. D-Erythrose 4-phosphate + Glycerone phosphate <=> Sedoheptulose 1,7-bisphosphate. Sedoheptulose 1,7-bisphosphate <=> Glycerone phosphate + D-Erythrose 4-phosphate (R01829, EC 4.1.2.13). Catalysed by fructose-bisphosphate aldolase, class II: fba.
9. From the product of step 7: D-Erythrose 4-phosphate + D-Fructose 6-phosphate <=> Sedoheptulose 7-phosphate + D-Glyceraldehyde 3-phosphate. Reaction R08575 (tal), as in step 7 of module M00004.
10. From the product of step 8: Sedoheptulose 1,7-bisphosphate <=> Sedoheptulose 7-phosphate. Reaction R01845. No gene is listed for this step.
11. Sedoheptulose 7-phosphate + D-Glyceraldehyde 3-phosphate <=> D-Ribose 5-phosphate + D-Xylulose 5-phosphate. Reaction R01641 (tkt), as in step 6 of module M00004.
12. D-Ribose 5-phosphate <=> D-Ribulose 5-phosphate. Reaction R01056 (rpiB), as in step 5 of module M00004.
13. From the product of step 11: D-Xylulose 5-phosphate <=> D-Ribulose 5-phosphate. Reaction R01529 (rpe), as in step 4 of module M00004.
14. D-Ribulose 5-phosphate <=> D-Ribulose 1,5-bisphosphate. Reaction R01523. No gene is listed for this step.

## Reductive citrate cycle (Arnon-Buchanan cycle) (module M00173, partly present)
1. Acetyl-CoA <=> Pyruvate. Reaction R01196 or R10866. No gene is listed for this step.
2. Pyruvate <=> Phosphoenolpyruvate. ATP + Pyruvate + H2O <=> AMP + Phosphoenolpyruvate + Orthophosphate (R00199, EC 2.7.9.2). Catalysed by pyruvate, water dikinase: ppsA_1 (Csp1_21430).
3. Phosphoenolpyruvate <=> Oxaloacetate. Orthophosphate + Oxaloacetate <=> H2O + Phosphoenolpyruvate + CO2 (R00345, EC 4.1.1.31). Catalysed by phosphoenolpyruvate carboxylase: ppc (Csp1_13770).
Alternative to steps 2-3: Pyruvate <=> Oxaloacetate. ATP + Pyruvate + HCO3- <=> ADP + Orthophosphate + Oxaloacetate (R00344, EC 6.4.1.1). Catalysed by pyruvate carboxylase: cfiB (Csp1_21800).
4. Oxaloacetate <=> (S)-Malate. Reaction R00342 (mdh), as in step 8 of module M00982.
5. (S)-Malate <=> Fumarate. Reaction R01082 (fumC), as in step 7 of module M00982.
6. Fumarate <=> Succinate. Reaction R02164 (frdA_1, frdB, Csp1_05010), as in step 6 of module M00982.
7. Succinate <=> Succinyl-CoA. Reaction R00405. No gene is listed for this step.
8. Succinyl-CoA <=> 2-Oxoglutarate. Reaction R01197. No gene is listed for this step.
9. 2-Oxoglutarate <=> Isocitrate. Isocitrate + NADP+ <=> 2-Oxoglutarate + CO2 + NADPH + H+ (R00267, EC 1.1.1.42). Catalysed by isocitrate dehydrogenase: icd (Csp1_07170).
10. Isocitrate <=> cis-Aconitate. Isocitrate <=> cis-Aconitate + H2O (R01900, EC 4.2.1.3). Catalysed by aconitate hydratase: acn.
11. cis-Aconitate <=> Citrate. Citrate <=> cis-Aconitate + H2O (R01325, EC 4.2.1.3). Catalysed by aconitate hydratase: acn.
12. Citrate <=> (3S)-Citryl-CoA. Reaction R01322. No gene is listed for this step.
13. (3S)-Citryl-CoA <=> Oxaloacetate + Acetyl-CoA. Reaction R00354. No gene is listed for this step.

## Assimilatory sulfate reduction, sulfate => H2S (module M00176, partly present)
1. Sulfate <=> Adenylyl sulfate. ATP + Sulfate <=> Diphosphate + Adenylyl sulfate (R00529, EC 2.7.7.4). Catalysed by sulfate adenylyltransferase subunit 1: cysNC (Csp1_22940); sulfate adenylyltransferase subunit 2: cysD (Csp1_22950).
2. Adenylyl sulfate <=> 3'-Phosphoadenylyl sulfate. Reaction R00509. No gene is listed for this step.
3. 3'-Phosphoadenylyl sulfate <=> Sulfite. Thioredoxin + 3'-Phosphoadenylyl sulfate <=> Thioredoxin disulfide + Sulfite + Adenosine 3',5'-bisphosphate (R02021, EC 1.8.4.8). Catalysed by phosphoadenosine phosphosulfate reductase: cysH (Csp1_22960).
4. Sulfite <=> Hydrogen sulfide. Hydrogen sulfide + 3 NADP+ + 3 H2O <=> Sulfite + 3 NADPH + 3 H+ (R00858, EC 1.8.1.2). Catalysed by sulfite reductase (NADPH) flavoprotein alpha-component: narB (Csp1_06170), cysJ (Csp1_13620). Alternatively: Hydrogen sulfide + 6 Oxidized ferredoxin + 3 H2O <=> Sulfite + 6 Reduced ferredoxin + 6 H+ (R00859, EC 1.8.7.1). Catalysed by sulfite reductase (ferredoxin): sir (Csp1_23000).

## Further reactions
Acetyl-CoA <=> Malonyl-CoA. ATP + Acetyl-CoA + HCO3- <=> ADP + Orthophosphate + Malonyl-CoA (R00742, EC 6.4.1.2). Catalysed by acetyl-CoA carboxylase, biotin carboxylase subunit: accC_3 (Csp1_26500); acetyl-CoA carboxylase biotin carboxyl carrier protein: accB (Csp1_26510); acetyl-CoA/propionyl-CoA/long-chain acyl-CoA carboxylase, biotin carboxylase, biotin carboxyl carrier protein: accC_1 (Csp1_04210), accA1_1 (Csp1_07510), accC_2 (Csp1_21080).
3-Hydroxypropionyl-CoA <=> Propenoyl-CoA. 3-Hydroxypropionyl-CoA <=> Propenoyl-CoA + H2O (R03045, EC 4.2.1.17). Catalysed by enoyl-CoA hydratase: echA8 (Csp1_21340); 3-hydroxyacyl-CoA dehydrogenase / enoyl-CoA hydratase / 3-hydroxybutyryl-CoA epimerase: fadJ (Csp1_24550).
Propenoyl-CoA <=> Propanoyl-CoA. Propanoyl-CoA + NADP+ <=> Propenoyl-CoA + NADPH + H+ (R00919, EC 1.3.1.-). Catalysed by acrylyl-CoA reductase (NADPH): acuI (Csp1_01030).
Propanoyl-CoA <=> (S)-Methylmalonyl-CoA. ATP + Propanoyl-CoA + HCO3- <=> ADP + Orthophosphate + (S)-Methylmalonyl-CoA (R01859, EC 6.4.1.3). Catalysed by propionyl-CoA carboxylase beta subunit: accD5_1 (Csp1_04220); acetyl-CoA/propionyl-CoA/long-chain acyl-CoA carboxylase, biotin carboxylase, biotin carboxyl carrier protein: accC_1, accA1_1, accC_2; propionyl-CoA/long-chain acyl-CoA carboxylase carboxyl transferase subunit: accD5_2 (Csp1_07550).
Crotonoyl-CoA <=> (S)-3-Hydroxybutanoyl-CoA. (S)-3-Hydroxybutanoyl-CoA <=> Crotonoyl-CoA + H2O (R03026, EC 4.2.1.17). Catalysed by enoyl-CoA hydratase: echA8; 3-hydroxyacyl-CoA dehydrogenase / enoyl-CoA hydratase / 3-hydroxybutyryl-CoA epimerase: fadJ.
(S)-3-Hydroxybutanoyl-CoA <=> Acetoacetyl-CoA. (S)-3-Hydroxybutanoyl-CoA + NAD+ <=> Acetoacetyl-CoA + NADH + H+ (R01975, EC 1.1.1.35). Catalysed by 3-hydroxyacyl-CoA dehydrogenase: hbd (Csp1_17760); 3-hydroxyacyl-CoA dehydrogenase / enoyl-CoA hydratase / 3-hydroxybutyryl-CoA epimerase: fadJ.
Acetoacetyl-CoA <=> Acetyl-CoA. 2 Acetyl-CoA <=> CoA + Acetoacetyl-CoA (R00238, EC 2.3.1.9). Catalysed by acetyl-CoA C-acetyltransferase: Csp1_08480, fadI (Csp1_15460), fadA (Csp1_24540).
2-Hydroxymuconate <=> gamma-Oxalocrotonate (R03966, EC 5.3.2.6). Catalysed by 4-oxalocrotonate tautomerase: Csp1_02900.
2-Hydroxy-5-methyl-cis,cis-muconate <=> 2-Oxo-5-methyl-cis-muconate (R05389, EC 5.3.2.6). Catalysed by 4-oxalocrotonate tautomerase: Csp1_02900.
Oxaloacetate + Acetyl-CoA <=> Citrate. Citrate + CoA <=> Acetyl-CoA + H2O + Oxaloacetate (R00351, EC 2.3.3.1, 2.3.3.5). Catalysed by citrate synthase: gltA2 (Csp1_20900); 2-methylcitrate synthase: prpC2.
Isocitrate <=> Oxalosuccinate. Isocitrate + NADP+ <=> Oxalosuccinate + NADPH + H+ (R01899, EC 1.1.1.42). Catalysed by isocitrate dehydrogenase: icd.
Oxalosuccinate <=> 2-Oxoglutarate. Oxalosuccinate <=> 2-Oxoglutarate + CO2 (R00268, EC 1.1.1.42). Catalysed by isocitrate dehydrogenase: icd.
2-Oxoglutarate <=> L-Glutamate. L-Glutamate + NADP+ + H2O <=> 2-Oxoglutarate + Ammonia + NADPH + H+ (R00248, EC 1.4.1.13, 1.4.1.4). Catalysed by glutamate dehydrogenase (NADP+): gdh (Csp1_11380); glutamate synthase (NADPH) large chain: gltA (Csp1_13630), gltB (Csp1_25850); glutamate synthase (NADPH) small chain: gltD (Csp1_25840).
5-Aminopentanoate <=> 5-Oxopentanoate. 5-Aminopentanoate + 2-Oxoglutarate <=> 5-Oxopentanoate + L-Glutamate (R02274, EC 2.6.1.48). Catalysed by 4-aminobutyrate aminotransferase / (S)-3-amino-2-methylpropionate transaminase / 5-aminovalerate transaminase: gabT (Csp1_26230).
5-Oxopentanoate <=> Glutarate. 5-Oxopentanoate + NAD+ + H2O <=> Glutarate + NADH + H+ (R02401, EC 1.2.1.20). Catalysed by succinate-semialdehyde dehydrogenase / glutarate-semialdehyde dehydrogenase: gabD1_1 (Csp1_00810), gabD1_2 (Csp1_01910), gabD1_3 (Csp1_02730), gabD2 (Csp1_09450), sad_1 (Csp1_18220), gabD1_4 (Csp1_18670), gabD1_5 (Csp1_18950), sad_2 (Csp1_26220), gabD1_6 (Csp1_26300).
Glycine <=> L-Serine. 5,10-Methylenetetrahydrofolate + Glycine + H2O <=> Tetrahydrofolate + L-Serine (R00945, EC 2.1.2.1). Catalysed by glycine hydroxymethyltransferase: glyA1 (Csp1_09530).
D-Glycerate <=> 2-Phospho-D-glycerate. D-Glycerate + ATP <=> 2-Phospho-D-glycerate + ADP (R08572, EC 2.7.1.165). Catalysed by glycerate 2-kinase: garK (Csp1_00830).
2-Phospho-D-glycerate <=> Phosphoenolpyruvate. 2-Phospho-D-glycerate <=> Phosphoenolpyruvate + H2O (R00658, EC 4.2.1.11). Catalysed by enolase 1/2/3: eno (Csp1_09160).
trans-Cinnamate <=> cis-3-(3-Carboxyethenyl)-3,5-cyclohexadiene-1,2-diol. trans-Cinnamate + Oxygen + NADH + H+ <=> cis-3-(3-Carboxyethenyl)-3,5-cyclohexadiene-1,2-diol + NAD+ (R06783, EC 1.14.12.19). Catalysed by 3-phenylpropionate/trans-cinnamate dioxygenase ferredoxin reductase component: hcaD (Csp1_01780).
4-Methylbenzyl alcohol <=> p-Tolualdehyde. 4-Methylbenzyl alcohol + NAD+ <=> p-Tolualdehyde + NADH + H+ (R05282, EC 1.1.1.90). Catalysed by aryl-alcohol dehydrogenase: xylB_1 (Csp1_11650).
2-Methylbenzyl alcohol <=> 2-Methylbenzaldehyde. 2-Methylbenzyl alcohol + NAD+ <=> 2-Methylbenzaldehyde + NADH + H+ (R05348, EC 1.1.1.90). Catalysed by aryl-alcohol dehydrogenase: xylB_1.
3-Methylbenzyl alcohol <=> 3-Methylbenzaldehyde. 3-Methylbenzyl alcohol + NAD+ <=> 3-Methylbenzaldehyde + NADH + H+ (R05347, EC 1.1.1.90). Catalysed by aryl-alcohol dehydrogenase: xylB_1.
2-(1,2-Epoxy-1,2-dihydrophenyl)acetyl-CoA <=> 2-Oxepin-2(3H)-ylideneacetyl-CoA (R09837, EC 5.3.3.18). Catalysed by 2-(1,2-epoxy-1,2-dihydrophenyl)acetyl-CoA isomerase: paaG (Csp1_09550).
3-Oxo-5,6-dehydrosuberyl-CoA <=> 5-Carboxy-2-pentenoyl-CoA. 3-Oxo-5,6-dehydrosuberyl-CoA + CoA <=> 5-Carboxy-2-pentenoyl-CoA + Acetyl-CoA (R09839, EC 2.3.1.223). Catalysed by 2-(1,2-epoxy-1,2-dihydrophenyl)acetyl-CoA isomerase: paaG.
5-Carboxy-2-pentenoyl-CoA <=> (3S)-3-Hydroxyadipyl-CoA. 5-Carboxy-2-pentenoyl-CoA + H2O <=> (3S)-3-Hydroxyadipyl-CoA (R06942, EC 4.2.1.17). Catalysed by enoyl-CoA hydratase: echA8; 3-hydroxyacyl-CoA dehydrogenase / enoyl-CoA hydratase / 3-hydroxybutyryl-CoA epimerase: fadJ.
(3S)-3-Hydroxyadipyl-CoA <=> 3-Oxoadipyl-CoA. (3S)-3-Hydroxyadipyl-CoA + NAD+ <=> 3-Oxoadipyl-CoA + NADH + H+ (R06941, EC 1.1.1.157, 1.1.1.35). Catalysed by 3-hydroxyacyl-CoA dehydrogenase: hbd; 3-hydroxybutyryl-CoA dehydrogenase: hbd, fadB2 (Csp1_17700); 3-hydroxyacyl-CoA dehydrogenase / enoyl-CoA hydratase / 3-hydroxybutyryl-CoA epimerase: fadJ.
10-Formyltetrahydrofolate <=> 5,10-Methenyltetrahydrofolate. 5,10-Methenyltetrahydrofolate + H2O <=> 10-Formyltetrahydrofolate + H+ (R01655, EC 3.5.4.9). Catalysed by methylenetetrahydrofolate dehydrogenase (NADP+) / methenyltetrahydrofolate cyclohydrolase: folD (Csp1_07060).
5,10-Methenyltetrahydrofolate <=> 5,10-Methylenetetrahydrofolate. 5,10-Methylenetetrahydrofolate + NADP+ <=> 5,10-Methenyltetrahydrofolate + NADPH (R01220, EC 1.5.1.5). Catalysed by methylenetetrahydrofolate dehydrogenase (NADP+) / methenyltetrahydrofolate cyclohydrolase: folD.
5,10-Methylenetetrahydrofolate <=> 5-Methyltetrahydrofolate. 5-Methyltetrahydrofolate + NAD+ <=> 5,10-Methylenetetrahydrofolate + NADH + H+ (R07168, EC 1.5.1.54). Catalysed by methylenetetrahydrofolate reductase (NADH): metF (Csp1_16610).
(2R)-3-Sulfolactate <=> 3-Sulfopyruvate. (2R)-3-Sulfolactate + NAD+ <=> 3-Sulfopyruvate + NADH + H+ (R07136, EC 1.1.1.37). Catalysed by malate dehydrogenase: mdh.
L-Aspartate <=> 4-Phospho-L-aspartate. ATP + L-Aspartate <=> ADP + 4-Phospho-L-aspartate (R00480, EC 2.7.2.4). Catalysed by aspartate kinase: lysC (Csp1_04380).
4-Phospho-L-aspartate <=> L-Aspartate 4-semialdehyde. L-Aspartate 4-semialdehyde + Orthophosphate + NADP+ <=> 4-Phospho-L-aspartate + NADPH + H+ (R02291, EC 1.2.1.11). Catalysed by aspartate-semialdehyde dehydrogenase: asd (Csp1_04390).
Glycerone <=> Glycerone phosphate. ATP + Glycerone <=> ADP + Glycerone phosphate (R01011, EC 2.7.1.29). Catalysed by triose/dihydroxyacetone kinase / FAD-AMP lyase (cyclizing): dhaK (Csp1_09020).
D-Fructose 6-phosphate <=> D-Fructose 1,6-bisphosphate. ATP + D-Fructose 6-phosphate <=> ADP + D-Fructose 1,6-bisphosphate (R00756, EC 2.7.1.11). Catalysed by 6-phosphofructokinase 2: lacC (Csp1_08320); ATP-dependent phosphofructokinase / diphosphate-dependent phosphofructokinase: pfkA (Csp1_10630).
2-Oxo-2,3-dihydrofuran-5-acetate <=> 3-Oxoadipate. 2-Oxo-2,3-dihydrofuran-5-acetate + H2O <=> 3-Oxoadipate (R02991, EC 3.1.1.24). Catalysed by 3-oxoadipate enol-lactonase: catD_2 (Csp1_19120).
Benzyl alcohol <=> Benzaldehyde. Benzyl alcohol + NAD+ <=> Benzaldehyde + NADH + H+ (R01763, EC 1.1.1.90). Catalysed by aryl-alcohol dehydrogenase: xylB_1.
Nitrite <=> Ammonia. Ammonia + 3 NAD+ + 2 H2O <=> Nitrite + 3 NADH + 3 H+ (R00787, EC 1.7.1.15). Catalysed by nitrite reductase (NADH) large subunit: nasD (Csp1_06160); nitrite reductase (NADH) small subunit: nirD (Csp1_06150).
Acetaldehyde <=> Acetate. Acetaldehyde + NAD+ + H2O <=> Acetate + NADH + H+ (R00710, EC 1.2.1.3). Catalysed by aldehyde dehydrogenase (NAD+): alkH (Csp1_01480).
Acetaldehyde <=> Acetate. Acetaldehyde + NADP+ + H2O <=> Acetate + NADPH + H+ (R00711, EC 1.2.1.-). Catalysed by aldehyde dehydrogenase: ald1 (Csp1_01650).
Glycolate <=> Glyoxylate. Glycolate + Oxygen <=> Glyoxylate + Hydrogen peroxide (R00475, EC 1.1.3.15). Catalysed by glycolate dehydrogenase FAD-linked subunit: Csp1_14250, Csp1_14260.
Glycolate <=> Glyoxylate. Glycolate + Acceptor <=> Glyoxylate + Reduced acceptor (R00476, EC 1.1.99.14). Catalysed by glycolate dehydrogenase FAD-linked subunit: Csp1_14250, Csp1_14260.
Succinate <=> Succinyl-CoA. Succinyl-CoA + Acetate <=> Acetyl-CoA + Succinate (R10343, EC 2.8.3.18). Catalysed by succinyl-CoA:acetate CoA-transferase: Csp1_21460, Csp1_21470.
(S)-Malate <=> Glyoxylate. (S)-Malate + CoA <=> Acetyl-CoA + H2O + Glyoxylate (R00472, EC 2.3.3.9). Catalysed by malate synthase: glcB (Csp1_04980).
Pyruvate <=> Phosphoenolpyruvate. ATP + Pyruvate <=> ADP + Phosphoenolpyruvate (R00200, EC 2.7.1.40). Catalysed by pyruvate kinase: pyk (Csp1_15960).
Pyruvate <=> Acetyl-CoA. Pyruvate + CoA + NAD+ <=> Acetyl-CoA + CO2 + NADH + H+ (R00209, EC 1.2.1.104). Catalysed by pyruvate dehydrogenase E1 component: aceE (Csp1_17310); dihydrolipoyl dehydrogenase: lpd (Csp1_04950), Csp1_18970; pyruvate dehydrogenase E2 component (dihydrolipoyllysine-residue acetyltransferase): aceF (Csp1_16900), pdhC (Csp1_18980).
Succinate semialdehyde <=> Succinate. Succinate semialdehyde + NAD+ + H2O <=> Succinate + NADH + H+ (R00713, EC 1.2.1.16). Catalysed by succinate-semialdehyde dehydrogenase / glutarate-semialdehyde dehydrogenase: gabD1_1, gabD1_2, gabD1_3, gabD2, sad_1, gabD1_4, gabD1_5, sad_2, gabD1_6.
Succinate semialdehyde <=> Succinate. Succinate semialdehyde + NADP+ + H2O <=> Succinate + NADPH + H+ (R00714, EC 1.2.1.16, 1.2.1.79). Catalysed by succinate-semialdehyde dehydrogenase / glutarate-semialdehyde dehydrogenase: gabD1_1, gabD1_2, gabD1_3, gabD2, sad_1, gabD1_4, gabD1_5, sad_2, gabD1_6.
